AGORA2 Bacteroides pyogenes JCM 10003: Transport, extracellular
Organism: Bacteroides pyogenes JCM 10003
3 reactions.

1. cholesterol diffusion extracellular to periplasm
   cholesterol [extracellular space] ⇌ cholesterol [periplasm]

2. Orotate diffusion extracellular to periplasm
   Orotate [extracellular space] ⇌ Orotate [periplasm]

3. Pyridoxal 5-phosphate diffusion extracellular to periplasm
   Pyridoxal 5-phosphate [extracellular space] ⇌ Pyridoxal 5-phosphate [periplasm]